One subsystem of iECIAI1_1343 (SBRG/bigg_models_data), a genome-scale metabolic model of an organism or community that the file does not name: 25 reactions and 22 genes.
The model file names no subsystems; reactions are grouped by the subsystem or pathway that their identifiers have in BiGG, VMH, KEGG or MetaCyc, so a group may be only a fragment of its pathway.

- 5-amino-1-(5-phospho-D-ribosyl)imidazole-4-carboxylate ⇌ 5-phosphoribosyl-5-carboxyaminoimidazole in the cytosol. phosphoribosylaminoimidazole carboxylase (mutase rxn) (EC 5.4.99.18), encoded by ECIAI1_0525.
- L-Aspartate + Carbamoyl phosphate → Phosphate + H+ + N-Carbamoyl-L-aspartate in the cytosol. aspartate carbamoyltransferase (EC 2.1.3.2), encoded by (ECIAI1_4476 and ECIAI1_4477) or ECIAI1_4477.
- (S)-Dihydroorotate + H2O ⇌ N-Carbamoyl-L-aspartate + H+ in the cytosol. dihydroorotase (EC 3.5.2.3), encoded by ECIAI1_1097.
- Menaquinone 8 + (S)-Dihydroorotate → Orotate C5H3N2O4 + Menaquinol 8 in the cytosol. dihydroorotic acid (menaquinone-8), encoded by ECIAI1_0986.
- Diphosphate + Orotidine 5'-phosphate ⇌ 5-Phospho-alpha-D-ribose 1-diphosphate + Orotate C5H3N2O4 in the cytosol. orotate phosphoribosyltransferase (EC 2.4.2.10), encoded by ECIAI1_3813.
- 5-Phospho-alpha-D-ribose 1-diphosphate + H2O + L-Glutamine → Diphosphate + 5-Phospho-beta-D-ribosylamine + L-Glutamate in the cytosol. glutamine phosphoribosyldiphosphate amidotransferase (EC 2.4.2.14), encoded by ECIAI1_2389.
- 5-Phospho-beta-D-ribosylamine + Glycine + ATP C10H12N5O13P3 ⇌ Phosphate + N1-(5-Phospho-D-ribosyl)glycinamide + ADP C10H12N5O10P2 + H+ in the cytosol. phosphoribosylglycinamide synthase (EC 6.3.4.13), encoded by ECIAI1_4220.
- N1-(5-Phospho-D-ribosyl)glycinamide + 10-Formyltetrahydrofolate ⇌ H+ + 5,6,7,8-Tetrahydrofolate + N2-Formyl-N1-(5-phospho-D-ribosyl)glycinamide in the cytosol. phosphoribosylglycinamide formyltransferase (EC 2.1.2.2), encoded by ECIAI1_2552.
- N2-Formyl-N1-(5-phospho-D-ribosyl)glycinamide + H2O + ATP C10H12N5O13P3 + L-Glutamine → Phosphate + H+ + ADP C10H12N5O10P2 + L-Glutamate + 2-(Formamido)-N1-(5-phospho-D-ribosyl)acetamidine in the cytosol. phosphoribosylformylglycinamidine synthase (EC 6.3.5.3), encoded by ECIAI1_2612.
- 2-(Formamido)-N1-(5-phospho-D-ribosyl)acetamidine + ATP C10H12N5O13P3 → Phosphate + ADP C10H12N5O10P2 + 2 H+ + 5-amino-1-(5-phospho-D-ribosyl)imidazole in the cytosol. phosphoribosylaminoimidazole synthase (EC 6.3.3.1), encoded by ECIAI1_2551.
- 5-amino-1-(5-phospho-D-ribosyl)imidazole + ATP C10H12N5O13P3 + Bicarbonate → Phosphate + ADP C10H12N5O10P2 + 5-phosphoribosyl-5-carboxyaminoimidazole + H+ in the cytosol. phosphoribosylaminoimidazole carboxylase (EC 6.3.4.18), encoded by ECIAI1_0524.
- 5-Amino-1-(5-Phospho-D-ribosyl)imidazole-4-carboxamide + 10-Formyltetrahydrofolate ⇌ 5,6,7,8-Tetrahydrofolate + 5-Formamido-1-(5-phospho-D-ribosyl)imidazole-4-carboxamide in the cytosol. phosphoribosylaminoimidazolecarboxamide formyltransferase (EC 2.1.2.3), encoded by ECIAI1_4221.
- H2O + IMP C10H11N4O8P ⇌ 5-Formamido-1-(5-phospho-D-ribosyl)imidazole-4-carboxamide in the cytosol. IMP cyclohydrolase (EC 2.1.2.3, 3.5.4.10), encoded by ECIAI1_4221.
- N1-(5-Phospho-D-ribosyl)glycinamide + Formate + ATP C10H12N5O13P3 → Phosphate + ADP C10H12N5O10P2 + N2-Formyl-N1-(5-phospho-D-ribosyl)glycinamide + H+ in the cytosol. GAR transformylase-T (EC 2.1.2, 2.1.2.-), encoded by ECIAI1_1922.
- H+ + Orotidine 5'-phosphate → CO2 + UMP C9H11N2O9P in the cytosol. orotidine-5'-phosphate decarboxylase (EC 4.1.1.23), encoded by ECIAI1_1304.
- UTP C9H11N2O15P3 + L-Glutamine + ATP C10H12N5O13P3 + H2O → Phosphate + 2 H+ + ADP C10H12N5O10P2 + L-Glutamate + CTP C9H12N3O14P3 in the cytosol. CTP synthase glutamine (EC 6.3.4.2), encoded by ECIAI1_2888.
- Ubiquinone-8 + (S)-Dihydroorotate → Ubiquinol-8 + Orotate C5H3N2O4 in the cytosol. dihydoorotic acid dehydrogenase (quinone8), encoded by ECIAI1_0986.
- 5-amino-1-(5-phospho-D-ribosyl)imidazole-4-carboxylate + L-Aspartate + ATP C10H12N5O13P3 → Phosphate + ADP C10H12N5O10P2 + (S)-2-[5-Amino-1-(5-phospho-D-ribosyl)imidazole-4-carboxamido]succinate + H+ in the cytosol. phosphoribosylaminoimidazolesuccinocarboxamide synthase (EC 6.3.2.6), encoded by ECIAI1_2527.
- (S)-2-[5-Amino-1-(5-phospho-D-ribosyl)imidazole-4-carboxamido]succinate ⇌ Fumarate + 5-Amino-1-(5-Phospho-D-ribosyl)imidazole-4-carboxamide in the cytosol. adenylosuccinate lyase (EC 4.3.2.2), encoded by ECIAI1_1169.
- N6-(1,2-Dicarboxyethyl)-AMP ⇌ AMP C10H12N5O7P + Fumarate in the cytosol. adenylsuccinate lyase (EC 4.3.2.2), encoded by ECIAI1_1169.
- Fumarate + (S)-Dihydroorotate → Succinate + Orotate C5H3N2O4 in the cytosol. Fumarate dependent DHORD (EC 1.3.98.1), no gene assigned.
- IMP C10H11N4O8P + GTP C10H12N5O14P3 + L-Aspartate → Phosphate + N6-(1,2-Dicarboxyethyl)-AMP + 2 H+ + GDP C10H12N5O11P2 in the cytosol. adenylosuccinate synthase (EC 6.3.4.4), encoded by ECIAI1_4410.
- NADPH + 2 H+ + GMP C10H12N5O8P → IMP C10H11N4O8P + NADP+ + Ammonium in the cytosol. GMP reductase (EC 1.7.1.7), encoded by ECIAI1_0102.
- IMP C10H11N4O8P + NAD+ + H2O → NADH + Xanthosine 5'-phosphate + H+ in the cytosol. IMP dehydrogenase (EC 1.1.1.205), encoded by ECIAI1_2560.
- L-Glutamine + H2O + ATP C10H12N5O13P3 + Xanthosine 5'-phosphate → 2 H+ + GMP C10H12N5O8P + Diphosphate + L-Glutamate + AMP C10H12N5O7P in the cytosol. GMP synthase (EC 6.3.5.2), encoded by ECIAI1_2559.

Genes: ECIAI1_1169, ECIAI1_4410, ECIAI1_4221, ECIAI1_0524, ECIAI1_0525, ECIAI1_4476, ECIAI1_4477, ECIAI1_0986, ECIAI1_1097, ECIAI1_2552, ECIAI1_2389, ECIAI1_0102, ECIAI1_2559, ECIAI1_2560, ECIAI1_1304, ECIAI1_3813, ECIAI1_2551, ECIAI1_2612, ECIAI1_2888, ECIAI1_4220, ECIAI1_1922, ECIAI1_2527

Subsystem: Purine and Pyrimidine Biosynthesis